One subsystem of EMBL GEMs Neisseria bacilliformis ATCC BAA 1200, a genome-scale metabolic model of Neisseria bacilliformis ATCC BAA 1200: 16 reactions and 17 genes.
The model file names no subsystems; reactions are grouped by the subsystem or pathway that their identifiers have in BiGG, VMH, KEGG or MetaCyc, so a group may be only a fragment of its pathway.

1. Alcohol dehydrogenase (ethanol, NADP), EC 1.1.1.1, 1.1.1.184, 1.1.1.2
   Ethanol + NADP+ <-> Acetaldehyde + H+ + NADPH  (cytosol)
   Genes: H3L91_RS00680

2. Enolase, EC 4.2.1.11
   D-Glycerate 2-phosphate <-> H2O + Phosphoenolpyruvate  (cytosol)
   Genes: eno

3. Pyruvate kinase, EC 2.7.1.40
   ADP + H+ + Phosphoenolpyruvate -> ATP + Pyruvate  (cytosol)
   Genes: fabF

4. Pyruvate dehydrogenase, EC 2.3.1.12
   CoA + NAD+ + Pyruvate -> Acetyl-CoA + CO2 + NADH  (cytosol)
   Genes: (lpdA and aceF and aceE) or (aceF and aceE and lpdA)

5. Phosphoenolpyruvate synthase, EC 2.7.9.2
   ATP + H2O + Pyruvate -> AMP + 2 H+ + Phosphoenolpyruvate + Phosphate  (cytosol)
   Genes: ppsA

6. Fructose-bisphosphate aldolase, EC 4.1.2.13
   D-Fructose 1,6-bisphosphate <-> Dihydroxyacetone phosphate + Glyceraldehyde 3-phosphate  (cytosol)
   Genes: fba

7. Triose-phosphate isomerase, EC 5.3.1.1
   Dihydroxyacetone phosphate <-> Glyceraldehyde 3-phosphate  (cytosol)
   Genes: tpiA

8. Glyceraldehyde-3-phosphate dehydrogenase, EC 1.2.1.59
   Glyceraldehyde 3-phosphate + NAD+ + Phosphate <-> 3-Phospho-D-glyceroyl phosphate + H+ + NADH  (cytosol)
   Genes: gap

9. Glyceraldehyde-3-phosphate dehydrogenase (NAD(P)+) (phosphorylating), EC 1.2.1.59
   3-Phospho-D-glyceroyl phosphate + H+ + NADPH -> Glyceraldehyde 3-phosphate + NADP+ + Phosphate  (cytosol)
   Genes: gap

10. Phosphoglycerate kinase, EC 2.7.2.3
   3-Phospho-D-glycerate + ATP <-> 3-Phospho-D-glyceroyl phosphate + ADP  (cytosol)
   Genes: H3L91_RS09550

11. Fructose-bisphosphatase, EC 3.1.3.11
   D-Fructose 1,6-bisphosphate + H2O -> D-Fructose 6-phosphate + Phosphate  (cytosol)
   Genes: H3L91_RS08615

12. Glucose-6-phosphate isomerase, EC 5.3.1.9
   D-Glucose 6-phosphate <-> D-Fructose 6-phosphate  (cytosol)
   Genes: pgi

13. Phosphoglycerate mutase, EC 5.4.2.12
   D-Glycerate 2-phosphate <-> 3-Phospho-D-glycerate  (cytosol)
   Genes: H3L91_RS01460 or H3L91_RS10010 or H3L91_RS01655

14. Glycogen phosphorylase
   Glycogen + Phosphate -> D-Glucose 1-phosphate  (cytosol)

15. Glucose-1-phosphate adenylyltransferase, EC 2.7.7.27
   ATP + D-Glucose 1-phosphate + H+ -> ADPglucose + Diphosphate  (cytosol)
   Genes: galU

16. Glycogen synthase (ADPGlc), EC 2.4.1.21
   ADPglucose -> ADP + Glycogen + H+  (cytosol)

Genes: H3L91_RS00680, eno, fba, H3L91_RS08615, gap, galU, lpdA, aceF, aceE, pgi, H3L91_RS09550, H3L91_RS01460, H3L91_RS10010, H3L91_RS01655, ppsA, fabF, tpiA

Subsystem: Glycolysis / Gluconeogenesis